Lactobacillus reuteri CF48-3A (Tjmoutinho/Lactobacillus): Primary bile acid biosynthesis
Organism: Limosilactobacillus reuteri CF48-3A
6 reactions and 3 genes.
The model file names no subsystems; reactions are grouped by the subsystem or pathway that their identifiers have in BiGG, VMH, KEGG or MetaCyc, so a group may be only a fragment of its pathway.

reaction | equation | compartment | EC | gene rule | PMID
chenodeoxycholoyltaurine amidohydrolase | H2O + Taurochenodeoxycholate ⇌ Taurine + Chenodiol | cytosol | 3.5.1.24, 3.5.1.74 | 525341_._3_._peg_._1950 or 525341_._3_._peg_._766 | -
Taurocholate amidohydrolase | H2O + Taurocholate ⇌ Taurine + Cholate | cytosol | 3.5.1.24 | 525341_._3_._peg_._1950 or 525341_._3_._peg_._766 | -
Glycocholate amidohydrolase | H2O + Glycocholate ⇌ Glycine + Cholate | cytosol | 3.5.1.24 | 525341_._3_._peg_._1950 or 525341_._3_._peg_._766 | -
Glycochenodeoxycholate amidohydrolase | H2O + Glycochenodeoxycholate ⇌ Glycine + Chenodiol | cytosol | 3.5.1.24 | 525341_._3_._peg_._1950 or 525341_._3_._peg_._766 | -
3alpha,7alpha,12alpha,24-tetrahydroxy-5beta-cholestanoyl-CoA:NAD+ oxidoreductase | NAD + 3alpha,7alpha,12alpha,24-Tetrahydroxy-5beta-cholestanoyl-CoA ⇌ NADH + H+ + 3alpha,7alpha,12alpha-Trihydroxy-5beta-24-oxocholestanoyl-CoA | cytosol | 1.1.1.35 | 525341_._3_._peg_._303 | -
3alpha,7alpha,24-trihydroxy-5beta-cholestanoyl-CoA:NAD+ oxidoreductase | NAD + 3alpha,7alpha,24-Trihydroxy-5beta-cholestanoyl-CoA ⇌ NADH + H+ + 3alpha,7alpha-Dihydroxy-5beta-24-oxocholestanoyl-CoA | cytosol | 1.1.1.35 | 525341_._3_._peg_._303 | -